Cardiolipin Biosynthesis CL(18:0/22:5(7Z,10Z,13Z,16Z,19Z)/22:5(7Z,10Z,13Z,16Z,19Z)/22:6(4Z,7Z,10Z,13Z,16Z,19Z)) (SMP0078573, PW079589)

Organism: Bos taurus
Category: Metabolic

Description:
Cardiolipin (CL) is an important component of the inner mitochondrial membrane where it constitutes about 20% of the total lipid composition. It is essential for the optimal function of numerous enzymes that are involved in mitochondrial energy metabolism. (Wikipedia) Cardiolipin biosynthesis occurs mainly in the mitochondria, but there also exists an alternative synthesis route for CDP-diacylglycerol that takes place in the endoplasmic reticulum. This second route may supplement this pathway. All membrane-localized enzymes are coloured dark green in the image. First, dihydroxyacetone phosphate (or glycerone phosphate) from glycolysis is used by the cytosolic enzyme glycerol-3-phosphate dehydrogenase [NAD(+)] to synthesize sn-glycerol 3-phosphate. Second, the mitochondrial outer membrane enzyme glycerol-3-phosphate acyltransferase esterifies an acyl-group to the sn-1 position of sn-glycerol 3-phosphate to form 1-acyl-sn-glycerol 3-phosphate (lysophosphatidic acid or LPA). Third, the enzyme 1-acyl-sn-glycerol-3-phosphate acyltransferase converts LPA into phosphatidic acid (PA or 1,2-diacyl-sn-glycerol 3-phosphate) by esterifying an acyl-group to the sn-2 position of the glycerol backbone. PA is then transferred to the inner mitochondrial membrane to continue cardiolipin synthesis. Fourth, magnesium-dependent phosphatidate cytidylyltransferase catalyzes the conversion of PA into CDP-diacylglycerol. Fifth, CDP-diacylglycerol--glycerol-3-phosphate 3-phosphatidyltransferase synthesizes phosphatidylglycerophosphate (PGP). Sixth, phosphatidylglycerophosphatase and protein-tyrosine phosphatase dephosphorylates PGP to form phosphatidylglycerol (PG). Last, cardiolipin synthase catalyzes the synthesis of cardiolipin by transferring a phosphatidyl group from a second CDP-diacylglycerol to PG. It requires a divalent metal cation cofactor.

Proteins:
Glycerol-3-phosphate dehydrogenase [NAD(+)], cytoplasmic (GPD1, Q5EA88); Phosphatidate cytidylyltransferase 2 (CDS2, A0JNC1); Dihydroxyacetone phosphate acyltransferase (GNPAT, A4IF87); CDP-diacylglycerol--glycerol-3-phosphate 3-phosphatidyltransferase, mitochondrial (PGS1, Q2KJ28); CRLS1 protein (CRLS1, A5PJS7); Protein tyrosine phosphatase, mitochondrial 1 (PTPMT1, Q2NKZ7); 1-acyl-sn-glycerol-3-phosphate acyltransferase delta (AGPAT4, Q5E9R2)

Metabolites:
CDP-DG(18:0/22:5(7Z,10Z,13Z,16Z,19Z)); CDP-DG(22:5(7Z,10Z,13Z,16Z,19Z)/22:6(4Z,7Z,10Z,13Z,16Z,19Z)); CL(18:0/22:5(7Z,10Z,13Z,16Z,19Z)/22:5(7Z,10Z,13Z,16Z,19Z)/22:6(4Z,7Z,10Z,13Z,16Z,19Z)); Clupanodonoyl-CoA; Coenzyme A; Cytidine monophosphate; Cytidine triphosphate; Dihydroxyacetone phosphate; Glycerol 3-phosphate; Hydrogen Ion; LPA(18:0/0:0); NAD; NADH; PA(18:0/22:5(7Z,10Z,13Z,16Z,19Z)); PG(18:0/22:5(7Z,10Z,13Z,16Z,19Z)); PGP(18:0/22:5(7Z,10Z,13Z,16Z,19Z)); Phosphate; Pyrophosphate; Stearoyl-CoA; Water

Reactions and transport:
1. NADH + Dihydroxyacetone phosphate + Hydrogen Ion => NAD + Glycerol 3-phosphate; catalysed by Glycerol-3-phosphate dehydrogenase [NAD(+)], cytoplasmic (GPD1)
2. Stearoyl-CoA + Glycerol 3-phosphate => Coenzyme A + LPA(18:0/0:0); catalysed by Dihydroxyacetone phosphate acyltransferase (GNPAT)
3. Clupanodonoyl-CoA + LPA(18:0/0:0) => Coenzyme A + PA(18:0/22:5(7Z,10Z,13Z,16Z,19Z)); catalysed by 1-acyl-sn-glycerol-3-phosphate acyltransferase delta (AGPAT4)
4. Transport: PA(18:0/22:5(7Z,10Z,13Z,16Z,19Z)) [Mitochondrial Outer Membrane] => PA(18:0/22:5(7Z,10Z,13Z,16Z,19Z)) [Mitochondrial Inner Membrane]
5. PA(18:0/22:5(7Z,10Z,13Z,16Z,19Z)) + Cytidine triphosphate => CDP-DG(18:0/22:5(7Z,10Z,13Z,16Z,19Z)) + Pyrophosphate; catalysed by Phosphatidate cytidylyltransferase 2 (CDS2); EC 2.7.7.41
6. CDP-DG(18:0/22:5(7Z,10Z,13Z,16Z,19Z)) + Glycerol 3-phosphate => Cytidine monophosphate + PGP(18:0/22:5(7Z,10Z,13Z,16Z,19Z)); catalysed by CDP-diacylglycerol--glycerol-3-phosphate 3-phosphatidyltransferase, mitochondrial (PGS1); EC 2.7.8.5
7. Water + PGP(18:0/22:5(7Z,10Z,13Z,16Z,19Z)) => PG(18:0/22:5(7Z,10Z,13Z,16Z,19Z)) + Phosphate; catalysed by Protein tyrosine phosphatase, mitochondrial 1 (PTPMT1)
8. PG(18:0/22:5(7Z,10Z,13Z,16Z,19Z)) + CDP-DG(22:5(7Z,10Z,13Z,16Z,19Z)/22:6(4Z,7Z,10Z,13Z,16Z,19Z)) => Cytidine monophosphate + CL(18:0/22:5(7Z,10Z,13Z,16Z,19Z)/22:5(7Z,10Z,13Z,16Z,19Z)/22:6(4Z,7Z,10Z,13Z,16Z,19Z)); catalysed by CRLS1 protein (CRLS1)

Linked pathways:
Glycolysis via Dihydroxyacetone phosphate